Synthesis and degradation of ketone bodies in Streptococcus pyogenes A20
Subsystem of 1235829.3 (emmamglass/PATHGENN), a genome-scale metabolic model of Streptococcus pyogenes A20. It holds 3 reactions and 3 genes.
The model file names no subsystems; reactions are grouped by the subsystem or pathway that their identifiers have in BiGG, VMH, KEGG or MetaCyc, so a group may be only a fragment of its pathway.
Gene identifiers with a prefix, such as spy:SPy_1640, appear to be sequence matches in KEGG and can belong to other species.

reaction | equation | compartment | EC | gene rule | PMID
3-Hydroxybutanoate:Nad+ Oxidoreductase, Glyoxysome | (R)-3-Hydroxybutanoate + NAD <-> NADH + H+ + Acetoacetate | cytosol | 1.1.1.30 | spy:SPy_1640 | -
Succinyl-Coa:Acetoacetate Coa-Transferase | Acetoacetate + Succinyl-CoA <-> Succinate + Acetoacetyl-CoA | cytosol | 2.8.3.5 | bfv:C628_06315 | -
Hydroxymethylglutaryl Coa Synthase, Mitochondrial | Acetoacetyl-CoA + H2O + Acetyl-CoA -> HMG-CoA + CoA + H+ | cytosol | 2.3.3.10, 4.1.3.5 | spy:SPy_0881 | -

Genes: spy:SPy_0881, spy:SPy_1640, bfv:C628_06315